A KEGG organism pathway
Organism: Neisseria meningitidis FAM18 (serogroup C) (Prokaryotes > Bacteria > Betaproteobacteria > Neisseria)
The steps and any description are KEGG's general ones. This genome's genes are matched to them by orthology.

Interactions and regulation (reference wiring, genes placed by orthology):
Key: -> activation, -| inhibition, => induced expression, =| repressed expression, --- binding, -+- dissociation, ..> indirect effect, -/- lost interaction, ... state change.
Nitrate/Nitrite is linked to NMC1150 [narX] (relation type not given)
NMC1150 [narX] -> NMC1151 [narL] (phosphorylation)
glnD -> glnB
Nitrogen is linked to NMC0106 [ntrY] (relation type not given)
NMC0106 [ntrY] -> NMC0107 [ntrX] (phosphorylation)
NMC0212 [rpoN] => pilE

Genes:
NMC1645: cytochrome c oxidase subunit [K00404; EC 7.1.1.9]
NMC1643: cytochrome c oxidase cbb3-type subunit II [K00405]
petA (NMC2034): ubiquinol-cytochrome c reductase iron-sulfur subunit [K00411; EC 7.1.1.8]
petB (NMC2033): cytochrome B [K00412]
petC (NMC2032): ubiquinol-cytochrome c reductase cytochrome c1 subunit [K00413]
glnD (NMC1104): putative [protein-PII] uridylyltransferase [K00990; EC 2.7.7.59]
glnA (NMC1809): glutamine synthetase [K01915; EC 6.3.1.2]
ctrA (NMC0055): polysaccharide biosynthesis/export protein [K01991]
dnaA (NMC0320): chromosomal replication initiator protein [K02313]
pilE (NMC0210): type IV pilus assembly protein PilA [K02650]
NMC0212: RNA polymerase sigma-54 factor [K03092]
glnB (NMC1971): nitrogen regulatory protein P-II 1 [K04751]
NMC0471: putative periplasmic serine protease [K04771; EC 3.4.21.107]
NMC1150: putative two-component system sensor kinase [K07673; EC 2.7.13.3]
NMC1151: two-component system, NarL family, nitrate/nitrite response regulator NarL [K07684]
ddpX (NMC1731): putative D-alanyl-d-alanine dipeptidase [K08641; EC 3.4.13.22]
natC (NMC1657): outer membrane protein [K12340]
NMC0106: putative two-component sensor kinase [K13598; EC 2.7.13.3]
NMC0107: two-component system, NtrC family, nitrogen regulation response regulator NtrX [K13599]
NMC1198: putative protein-tyrosine-phosphatase [K25307; EC 3.1.3.48]

This pathway is Two-component system - Neisseria meningitidis FAM18 (serogroup C).
KEGG pathway nmc02020
Class: Environmental Information Processing > Signal transduction
